One subsystem of GCF_020709285.1 (pascalaldo/bigg_models_data), a genome-scale metabolic model of an organism or community that the file does not name: 3 reactions and 3 genes.
The model file names no subsystems; reactions are grouped by the subsystem or pathway that their identifiers have in BiGG, VMH, KEGG or MetaCyc, so a group may be only a fragment of its pathway.

- D-Glyceraldehyde + H+ + NADPH ⇌ Glycerol + NADP+ in the cytosol. Alcohol dehydrogenase  glycerol  NADP (EC 1.1.1.2, 1.1.1.21, 1.1.1.372, 1.1.1.72), encoded by CLOINNGCF_020709285_19840.
- ATP + Dihydroxyacetone → ADP + Dihydroxyacetone phosphate + H+ in the cytosol. Dihydroxyacetone kinase (EC 2.7.1.29), encoded by CLOINNGCF_020709285_09455.
- D-Glyceraldehyde + H2O + NAD+ → (R)-Glycerate + 2 H+ + NADH in the cytosol. D-Glyceraldehyde dehydrogenase (EC 1.2.1.3), encoded by CLOINNGCF_020709285_06265.

Subsystem: Glycerolipid metabolism